Cofactor and Prosthetic Group Biosynthesis in an organism or community that the file does not name
Subsystem of NL_bin_36_pep (JianfengLiu1/Biohydrogen_GEMs_iMeta), a genome-scale metabolic model of an organism or community that the file does not name. It holds 28 reactions and 15 genes.
The model file names no subsystems; reactions are grouped by the subsystem or pathway that their identifiers have in BiGG, VMH, KEGG or MetaCyc, so a group may be only a fragment of its pathway.

- 2-Demethylmenaquinol 8 + S-Adenosyl-L-methionine => S-Adenosyl-L-homocysteine + H+ + Menaquinol 8 in the cytosol. S-adenosylmethione:2-demthylmenaquinole methyltransferase (menaquinone 8) (EC 2.1.1.163), no gene assigned.
- 4-(cytidine 5'-diphospho)-2-C-methyl-D-erythritol + ATP => 2-phospho-4-(cytidine 5'-diphospho)-2-C-methyl-D-erythritol + ADP + H+ in the cytosol. 4-(cytidine 5'-diphospho)-2-C-methyl-D-erythritol kinase (EC 2.7.1.148), encoded by NL_bin_36_GM000809.
- 2-phospho-4-(cytidine 5'-diphospho)-2-C-methyl-D-erythritol => 2-C-methyl-D-erythritol 2,4-cyclodiphosphate + CMP in the cytosol. 2-C-methyl-D-erythritol 2,4-cyclodiphosphate synthase (EC 4.6.1.12), encoded by NL_bin_36_GM000828.
- 2-C-methyl-D-erythritol 2,4-cyclodiphosphate + NADH => 1-hydroxy-2-methyl-2-(E)-butenyl 4-diphosphate + H2O + NAD+ in the cytosol. 2C-methyl-D-erythritol 2,4 cyclodiphosphate dehydratase, encoded by NL_bin_36_GM001258.
- 1-hydroxy-2-methyl-2-(E)-butenyl 4-diphosphate + H+ + NADH => Dimethylallyl diphosphate + H2O + NAD+ in the cytosol. 1-hydroxy-2-methyl-2-(E)-butenyl 4-diphosphate reductase (dmpp) (EC 1.17.1.2), no gene assigned.
- Dimethylallyl diphosphate + Isopentenyl diphosphate => Geranyl diphosphate + Diphosphate in the cytosol. Dimethylallyltranstransferase (EC 2.5.1.1), encoded by NL_bin_36_GM000704.
- Geranyl diphosphate + Isopentenyl diphosphate => Farnesyl diphosphate + Diphosphate in the cytosol. Geranyltranstransferase (EC 2.5.1.10), encoded by NL_bin_36_GM000704.
- Farnesyl diphosphate + 8 Isopentenyl diphosphate + H+ => 8 Diphosphate + Undecaprenyl diphosphate in the cytosol. Undecaprenyl diphosphate synthase (EC 2.5.1.31), encoded by NL_bin_36_GM000170.
- Isopentenyl diphosphate <=> Dimethylallyl diphosphate in the cytosol. Isopentenyl-diphosphate D-isomerase (EC 5.3.3.2), no gene assigned.
- 7,8-Dihydrofolate + H+ + NADPH <=> NADP+ + 5,6,7,8-Tetrahydrofolate in the cytosol. Dihydrofolate reductase (EC 1.5.1.3), encoded by NL_bin_36_GM000568.
- ATP + GDP => AMP + H+ + Guanosine 3',5'-bis(diphosphate) in the cytosol. GDP diphosphokinase (EC 2.7.6.5), encoded by NL_bin_36_GM000522.
- H2O + Guanosine 3',5'-bis(diphosphate) => GDP + Diphosphate in the cytosol. Guanosine-3',5'-bis(diphosphate) 3'-diphosphatase (EC 3.1.7.2), encoded by NL_bin_36_GM000522 or NL_bin_36_GM001165.
- ATP + GTP => AMP + Guanosine 3'-diphosphate 5'-triphosphate + H+ in the cytosol. GTP diphosphokinase (EC 2.7.6.5), encoded by NL_bin_36_GM000522.
- Guanosine 3'-diphosphate 5'-triphosphate + H2O => GTP + Diphosphate in the cytosol. Guanosine 3'-diphosphate 5'-triphosphate 3'-diphosphatase (EC 3.1.7.2), encoded by NL_bin_36_GM001165.
- ATP + NAD+ => ADP + H+ + NADP+ in the cytosol. NAD kinase (EC 2.7.1.23), encoded by NL_bin_36_GM000940.
- ATP + Deamino-NAD+ + Ammonium => AMP + H+ + NAD+ + Diphosphate in the cytosol. NAD synthase (nh3) (EC 6.3.1.5, 6.3.5.1), encoded by NL_bin_36_GM000176 or NL_bin_36_GM000341.
- O-Succinylbenzoyl-CoA => CoA + 1,4-Dihydroxy-2-naphthoate in the cytosol. Naphthoate synthase (EC 4.1.3.36), encoded by NL_bin_36_GM000352.
- Glyceraldehyde 3-phosphate + L-Glutamine + D-Ribulose 5-phosphate <=> L-Glutamate + 3 H2O + H+ + Phosphate + Pyridoxal 5'-phosphate in the cytosol. Pyridoxal 5-phosphate synthase (EC 4.3.3.6), no gene assigned.
- D-Alanine + Pyridoxal 5'-phosphate => Pyridoxamine 5'-phosphate + Pyruvate in the cytosol. D-alanine transaminase, encoded by NL_bin_36_GM000992.
- Glyceraldehyde 3-phosphate + H+ + Pyruvate => CO2 + 1-deoxy-D-xylulose 5-phosphate in the cytosol. 1-deoxy-D-xylulose 5-phosphate synthase (EC 2.2.1.7), no gene assigned.
- 1-deoxy-D-xylulose 5-phosphate + H+ + NADPH => 2-C-methyl-D-erythritol 4-phosphate + NADP+ in the cytosol. 1-deoxy-D-xylulose reductoisomerase (EC 1.1.1.267), no gene assigned.
- L-Alanine + Pyridoxal 5'-phosphate => Pyridoxamine 5'-phosphate + Pyruvate in the cytosol. Alanine transaminase, encoded by NL_bin_36_GM000992.
- ATP + Riboflavin C17H20N4O6 => ADP + FMN C17H19N4O9P + H+ in the cytosol. Riboflavin kinase (EC 2.7.1.26), encoded by NL_bin_36_GM001269.
- ATP + FMN C17H19N4O9P + H+ => FAD + Diphosphate in the cytosol. FMN adenylyltransferase (EC 2.7.7.2), encoded by NL_bin_36_GM001269.
- ATP + N Ribosylnicotinamide => ADP + H+ + NMN in the cytosol. Ribosylnicotinamide kinase (EC 2.7.1.22), no gene assigned.
- 2 H2O + Thiamine diphosphate => H+ + 2 Phosphate + Thiamin in the cytosol. Acidphosphatase (EC 3.1.3.2), no gene assigned.
- 4-Hydroxy-L-threonine + ATP => ADP + H+ + O-Phospho-4-hydroxy-L-threonine in the cytosol. 4-Hydroxy-L-threonine kinase (EC 2.7.1), no gene assigned.
- H2O + O-Phospho-4-hydroxy-L-threonine => 4-Hydroxy-L-threonine + Phosphate in the cytosol. 4-Hydroxy-L-threonine synthase (EC 4.2.3.1), encoded by NL_bin_36_GM000970.